Histidine metabolism in Methylomonas koyamae
Subsystem of mko_bigg_model (xinlia/BuildGEM), a genome-scale metabolic model of Methylomonas koyamae. It holds 11 reactions.
The model file names no subsystems; reactions are grouped by the subsystem or pathway that their identifiers have in BiGG, VMH, KEGG or MetaCyc, so a group may be only a fragment of its pathway.

1. Phosphoribosylpyrophosphate synthetase, EC 2.7.6.1
   ATP C10H12N5O13P3 + Alpha-D-Ribose 5-phosphate -> AMP C10H12N5O7P + H+ + 5-Phospho-alpha-D-ribose 1-diphosphate  (cytosol)

2. ATP phosphoribosyltransferase, EC 2.4.2.17
   ATP C10H12N5O13P3 + 5-Phospho-alpha-D-ribose 1-diphosphate -> Diphosphate + 1-(5-Phosphoribosyl)-ATP  (cytosol)

3. Phosphoribosyl-ATP pyrophosphatase, EC 3.6.1.31
   1-(5-Phosphoribosyl)-ATP + H2O -> H+ + Diphosphate + 1-(5-Phosphoribosyl)-AMP  (cytosol)

4. Phosphoribosyl-AMP cyclohydrolase, EC 3.5.4.19
   1-(5-Phosphoribosyl)-AMP + H2O -> 1-(5-Phosphoribosyl)-5-[(5-phosphoribosylamino)methylideneamino]imidazole-4-carboxamide  (cytosol)

5. 1-(5-phosphoribosyl)-5-[(5-phosphoribosylamino)methylideneamino)imidazole-4-carboxamide isomerase, EC 5.3.1.16
   1-(5-Phosphoribosyl)-5-[(5-phosphoribosylamino)methylideneamino]imidazole-4-carboxamide -> 5-[(5-phospho-1-deoxyribulos-1-ylamino)methylideneamino]-1-(5-phosphoribosyl)imidazole-4-carboxamide  (cytosol)

6. Imidazole-glycerol-3-phosphate synthase, EC 2.4.2.-, 4.1.3.-
   L-Glutamine + 5-[(5-phospho-1-deoxyribulos-1-ylamino)methylideneamino]-1-(5-phosphoribosyl)imidazole-4-carboxamide -> D-erythro-1-(Imidazol-4-yl)glycerol 3-phosphate + 5-Amino-1-(5-Phospho-D-ribosyl)imidazole-4-carboxamide + L-Glutamate + H+  (cytosol)

7. Imidazoleglycerol-phosphate dehydratase, EC 4.2.1.19
   D-erythro-1-(Imidazol-4-yl)glycerol 3-phosphate -> 3-(Imidazol-4-yl)-2-oxopropyl phosphate + H2O  (cytosol)

8. Histidinol-phosphate transaminase, EC 2.6.1.9
   L-Glutamate + 3-(Imidazol-4-yl)-2-oxopropyl phosphate -> 2-Oxoglutarate + L-Histidinol phosphate  (cytosol)

9. Histidinol-phosphatase, cytosol, EC 3.1.3.15
   L-Histidinol phosphate + H2O + H+ -> L-Histidinol + Phosphate  (cytosol)

10. Histidinol dehydrogenase, cytosol, EC 1.1.1.23
   H2O + L-Histidinol + 2 Nicotinamide adenine dinucleotide -> 4 H+ + L-Histidine + 2 Nicotinamide adenine dinucleotide - reduced  (cytosol)

11. Histidase r, EC 4.3.1.3
   L-Histidine -> Urocanate C6H5N2O2 + Ammonium  (cytosol)